Methylglyoxal Metabolism in an organism or community that the file does not name
Subsystem of model_1 (rafaefarrukh/BSc_Thesis), a genome-scale metabolic model of an organism or community that the file does not name. It holds 4 reactions and 13 genes.
The model file names no subsystems; reactions are grouped by the subsystem or pathway that their identifiers have in BiGG, VMH, KEGG or MetaCyc, so a group may be only a fragment of its pathway.

reaction | equation | compartment | EC | gene rule | PMID
Methylglyoxal synthase | Dihydroxyacetone phosphate -> Methylglyoxal + Phosphate | cytosol | 4.2.3.3 | BHNFPM_02691 (can also be spontaneous) | -
Aldose reductase (methylglyoxal) | H+ + Methylglyoxal + Nicotinamide adenine dinucleotide phosphate - reduced -> Acetol cytosol + Nicotinamide adenine dinucleotide phosphate | cytosol | 1.1.1.- | BHNFPM_00945 or BHNFPM_00949 or BHNFPM_01837 or BHNFPM_02804 | -
Lactoylglutathione lyase | Reduced glutathione + Methylglyoxal -> (R)-S-Lactoylglutathione | cytosol | 4.4.1.5 | BHNFPM_02195 or BHNFPM_02330 or BHNFPM_02406 or BHNFPM_03829 | - Closed in the default model.
Hydroxyacylglutathione hydrolase | H2O + (R)-S-Lactoylglutathione -> Reduced glutathione + H+ + D-Lactate | cytosol | 3.1.2.6 | BHNFPM_00397 or BHNFPM_00714 or BHNFPM_01064 or BHNFPM_02330 or BHNFPM_04372 | -

Genes: BHNFPM_00945, BHNFPM_00949, BHNFPM_01837, BHNFPM_02804, BHNFPM_00397, BHNFPM_00714, BHNFPM_01064, BHNFPM_02330, BHNFPM_04372, BHNFPM_02195, BHNFPM_02406, BHNFPM_03829, BHNFPM_02691